Parabacteroides_goldsteinii_strain_BFG_241 (FreilichLab/Supplementary_methanogenesis): Pyrimidine metabolism
Organism: Parabacteroides goldsteinii
35 reactions and 31 genes.
The model file names no subsystems; reactions are grouped by the subsystem or pathway that their identifiers have in BiGG, VMH, KEGG or MetaCyc, so a group may be only a fragment of its pathway.

1. ATP UDP phosphotransferase (rxn00117_c0), EC 2.7.4.6
   UDP + ATP <-> ADP + UTP  (cytosol_0)
   Genes: fig_6666666_927559_peg_679

2. 2 Deoxyuridine 5 triphosphate oxydized thioredoxin 2 oxidoreductase (rxn05236_c0), EC 1.17.4.2
   UTP + trdrd -> H2O + trdox + dUTP  (cytosol_0)
   Genes: fig_6666666_927559_peg_4010

3. ATP dUDP phosphotransferase (rxn01678_c0), EC 2.7.4.6
   ATP + dUDP <-> ADP + dUTP  (cytosol_0)
   Genes: fig_6666666_927559_peg_679

4. dUTP nucleotidohydrolase (rxn01519_c0), EC 3.6.1.19, 3.6.1.23
   H2O + dUTP -> dUMP + PPi  (cytosol_0)
   Genes: fig_6666666_927559_peg_5595 or fig_6666666_927559_peg_4886

5. ATP dUMP phosphotransferase (rxn01517_c0), EC 2.7.4.4, 2.7.4.9
   ATP + dUMP <-> ADP + dUDP  (cytosol_0)
   Genes: fig_6666666_927559_peg_646 or fig_6666666_927559_peg_5183

6. 5,10-Methylenetetrahydrofolate:dUMP C-methyltransferase (rxn01520_c0), EC 2.1.1.45
   5-10-Methylenetetrahydrofolate + dUMP -> Dihydrofolate + dTMP  (cytosol_0)
   Genes: fig_6666666_927559_peg_3518

7. ATP:dTMP phosphotransferase (rxn01513_c0), EC 2.7.4.12, 2.7.4.13, 2.7.4.9
   ATP + dTMP -> ADP + dTDP  (cytosol_0)

8. ATP dTDP phosphotransferase (rxn01512_c0), EC 2.7.4.6
   ATP + dTDP <-> TTP + ADP  (cytosol_0)
   Genes: fig_6666666_927559_peg_679

9. dCTP aminohydrolase (dUMP-forming) (rxn05059_c0), EC 3.5.4.30
   H+ + 2 H2O + dCTP <-> NH3 + dUMP + PPi  (cytosol_0)
   Genes: fig_6666666_927559_peg_93

10. NADPH oxidized thioredoxin oxidoreductase (rxn05289_c0), EC 1.6.4.5, 1.8.1.9
   H+ + trdox + NADPH <-> NADP + trdrd  (cytosol_0)
   Genes: fig_6666666_927559_peg_3153

11. 2 Deoxyuridine 5 triphosphate oxydized thioredoxin 2 oxidoreductase (rxn05235_c0), EC 1.17.4.2
   CTP + trdrd -> H2O + trdox + dCTP  (cytosol_0)
   Genes: fig_6666666_927559_peg_4010

12. ATP dCDP phosphotransferase (rxn01673_c0), EC 2.7.4.6
   dCDP + ATP <-> ADP + dCTP  (cytosol_0)
   Genes: fig_6666666_927559_peg_679

13. Reaction Added from: gene association: original name:UTP:uridine 5-phosphotransferase added from:Bacteroides_SEED_model (rxn00712), EC 2.7.1.48
   UTP + Uridine <-> UDP + UMP  (cytosol_0)

14. Reaction Added from: gene association: original name:GTP:uridine 5-phosphotransferase added from:Bacteroides_SEED_model (rxn00713), EC 2.7.1.48
   GTP + Uridine <-> UMP + GDP  (cytosol_0)

15. Reaction Added from: gene association: original name:ITP:uridine 5-phosphotransferase added from:Bacteroides_SEED_model (rxn00715), EC 2.7.1.48
   ITP + Uridine <-> IDP + UMP  (cytosol_0)

16. ITP:cytidine 5'-phosphotransferase (rxn00707_c0), EC 2.7.1.48
   ITP + Cytidine <-> IDP + CMP  (cytosol_0)
   Genes: fig_6666666_927559_peg_3527 or fig_6666666_927559_peg_1280

17. ATP UMP phosphotransferase (rxn00119_c0), EC 2.7.4.14, 2.7.4.22, 2.7.4.4
   ATP + UMP <-> UDP + ADP  (cytosol_0)
   Genes: fig_6666666_927559_peg_646 or fig_6666666_927559_peg_3003 or fig_6666666_927559_peg_5183

18. UTP L glutamine amido ligase ADP forming (rxn00412_c0), EC 6.3.4.2
   H2O + ATP + UTP + L-Glutamine -> Phosphate + 2 H+ + L-Glutamate + CTP + ADP  (cytosol_0)
   Genes: fig_6666666_927559_peg_505 or fig_6666666_927559_peg_334

19. UTP:ammonia ligase(ADP-forming) (rxn00410_c0), EC 6.3.4.2
   ATP + NH3 + UTP <-> Phosphate + 2 H+ + CTP + ADP  (cytosol_0)
   Genes: fig_6666666_927559_peg_505 or fig_6666666_927559_peg_334

20. ATP CDP phosphotransferase (rxn00409_c0), EC 2.7.4.6
   ATP + CDP <-> CTP + ADP  (cytosol_0)
   Genes: fig_6666666_927559_peg_679

21. Reaction Added from: gene association: original name:UTP:cytidine 5-phosphotransferase added from:Bacteroides_SEED_model (rxn00368), EC 2.7.1.48
   UTP + Cytidine <-> UDP + CMP  (cytosol_0)

22. (S)-Dihydroorotate amidohydrolase (rxn01465_c0), EC 3.5.2.3
   S-Dihydroorotate + H2O <-> H+ + N-Carbamoyl-L-aspartate  (cytosol_0)
   Genes: fig_6666666_927559_peg_2195 or fig_6666666_927559_peg_3698

23. 5 10 Methylenetetrahydrofolate deoxycytidylate 5 hydroxymethyltransferase (rxn01223_c0), EC 2.1.2.8
   H2O + dCMP + 5-10-Methylenetetrahydrofolate <-> Tetrahydrofolate + 5-Hydroxymethyldeoxycytidylate  (cytosol_0)
   Genes: fig_6666666_927559_peg_19

24. S dihydroorotate NAD plus oxidoreductase (rxn01361_c0), EC 1.3.1.14, 1.3.3.2
   S-Dihydroorotate + NAD -> Orotate + H+ + NADH  (cytosol_0)

25. Orotidine 5 phosphate diphosphate phospho alpha D ribosyl transferase (rxn01362_c0), EC 2.4.2.10
   Orotate + PRPP -> Orotidylic acid + PPi  (cytosol_0)
   Genes: fig_6666666_927559_peg_1009 or fig_6666666_927559_peg_2541 or fig_6666666_927559_peg_3604

26. orotidine 5 phosphate carboxy lyase UMP forming (rxn00710_c0), EC 4.1.1.23
   H+ + Orotidylic acid -> CO2 + UMP  (cytosol_0)
   Genes: fig_6666666_927559_peg_88

27. hydrogen carbonate L glutamine amido ligase ADP forming carbamate phosphorylating (rxn00414_c0), EC 6.3.5.5
   H2CO3 + H2O + 2 ATP + L-Glutamine -> Phosphate + H+ + L-Glutamate + 2 ADP + Carbamoylphosphate  (cytosol_0)
   Genes: fig_6666666_927559_peg_2539 and fig_6666666_927559_peg_2540 and fig_6666666_927559_peg_3984

28. Carbamoyl-phosphate:L-aspartate carbamoyltransferase (rxn01018_c0), EC 2.1.3.2
   Carbamoylphosphate + L-Aspartate -> Phosphate + 2 H+ + N-Carbamoyl-L-aspartate  (cytosol_0)
   Genes: fig_6666666_927559_peg_1430 or fig_6666666_927559_peg_1429

29. Deoxycytidine aminohydrolase (rxn01800_c0), EC 3.5.4.14, 3.5.4.5
   Deoxycytidine + H+ + H2O -> Deoxyuridine + NH3  (cytosol_0)
   Genes: fig_6666666_927559_peg_43 or fig_6666666_927559_peg_93

30. deoxyuridine:orthophosphate 2-deoxy-D-ribosyltransferase (rxn01799_c0), EC 2.4.2.1, 2.4.2.23, 2.4.2.3
   Phosphate + H+ + Deoxyuridine <-> Uracil + deoxyribose-1-phosphate  (cytosol_0)
   Genes: fig_6666666_927559_peg_1297 or fig_6666666_927559_peg_75

31. UMP diphosphate phospho alpha D ribosyltransferase (rxn00711_c0), EC 2.4.2.9
   PRPP + Uracil -> UMP + PPi  (cytosol_0)
   Genes: fig_6666666_927559_peg_1051

32. dCMP aminohydrolase (rxn01217_c0), EC 3.5.4.12
   H+ + H2O + dCMP -> NH3 + dUMP  (cytosol_0)
   Genes: fig_6666666_927559_peg_32

33. Cytidine aminohydrolase (rxn01368_c0), EC 3.5.4.5
   H+ + H2O + Cytidine -> NH3 + Uridine  (cytosol_0)
   Genes: fig_6666666_927559_peg_43 or fig_6666666_927559_peg_93

34. ATP:CMP phosphotransferase (rxn00364_c0), EC 2.7.4.14, 2.7.4.25
   ATP + CMP <-> ADP + CDP  (cytosol_0)
   Genes: fig_6666666_927559_peg_3527 or fig_6666666_927559_peg_1280

35. ATP dCMP phosphotransferase (rxn01219_c0), EC 2.7.4.14, 2.7.4.25
   dCMP + ATP <-> dCDP + ADP  (cytosol_0)
   Genes: fig_6666666_927559_peg_3527 or fig_6666666_927559_peg_1280

Genes: fig_6666666_927559_peg_4010, fig_6666666_927559_peg_679, fig_6666666_927559_peg_646, fig_6666666_927559_peg_5183, fig_6666666_927559_peg_3003, fig_6666666_927559_peg_2195, fig_6666666_927559_peg_3698, fig_6666666_927559_peg_19, fig_6666666_927559_peg_1051, fig_6666666_927559_peg_2539, fig_6666666_927559_peg_2540, fig_6666666_927559_peg_3984, fig_6666666_927559_peg_3153, fig_6666666_927559_peg_505, fig_6666666_927559_peg_334, fig_6666666_927559_peg_1297, fig_6666666_927559_peg_75, fig_6666666_927559_peg_5595, fig_6666666_927559_peg_4886, fig_6666666_927559_peg_1430, fig_6666666_927559_peg_1429, fig_6666666_927559_peg_3518, fig_6666666_927559_peg_43, fig_6666666_927559_peg_93, fig_6666666_927559_peg_32, fig_6666666_927559_peg_3527, fig_6666666_927559_peg_1280, fig_6666666_927559_peg_1009, fig_6666666_927559_peg_2541, fig_6666666_927559_peg_3604, fig_6666666_927559_peg_88